unknown_taxon_SEED_model (freiburgermsu/CommScores): Valine, leucine and isoleucine degradation
Organism: an organism or community that the file does not name
7 reactions and 8 genes.
The model file names no subsystems; reactions are grouped by the subsystem or pathway that their identifiers have in BiGG, VMH, KEGG or MetaCyc, so a group may be only a fragment of its pathway.

- NAD + 2-methyl-3-hydroxy-butyryl-CoA ⇌ NADH + H+ + 2-Methylacetoacetyl-CoA in the cytosol. (2S,3S)-3-hydroxy-2-methylbutanoyl-CoA:NAD+ oxidoreductase (EC 1.1.1.178, 1.1.1.35), encoded by PAg2_S8_assembly.RAST.CDS.3043 or PAg2_S8_assembly.RAST.CDS.3158.
- Acetyl-CoA + Propionyl-CoA ⇌ CoA + 2-Methylacetoacetyl-CoA in the cytosol. acetyl CoA propanoyl CoA 2 C acetyltransferase (EC 2.3.1.16, 2.3.1.9), encoded by PAg2_S8_assembly.RAST.CDS.3042 or PAg2_S8_assembly.RAST.CDS.3042_mRNA or PAg2_S8_assembly.RAST.CDS.3159 or PAg2_S8_assembly.RAST.CDS.3159_mRNA.
- 2-Oxoglutarate + L-Isoleucine ⇌ L-Glutamate + 3MOP in the cytosol. L-Isoleucine:2-oxoglutarate aminotransferase (EC 2.6.1.42), encoded by PAg2_S8_assembly.RAST.CDS.2563 or PAg2_S8_assembly.RAST.CDS.2563_mRNA.
- 2-Oxoglutarate + L-Valine ⇌ L-Glutamate + 3-Methyl-2-oxobutanoate in the cytosol. L-Valine:2-oxoglutarate aminotransferase (EC 2.6.1.42, 2.6.1.6), encoded by PAg2_S8_assembly.RAST.CDS.2563 or PAg2_S8_assembly.RAST.CDS.2563_mRNA.
- 2-Oxoglutarate + L-Leucine ⇌ L-Glutamate + 4MOP in the cytosol. L-Leucine:2-oxoglutarate aminotransferase (EC 2.6.1.42, 2.6.1.6, 2.6.1.67), encoded by PAg2_S8_assembly.RAST.CDS.2563 or PAg2_S8_assembly.RAST.CDS.2563_mRNA.
- H2O + Methacrylyl-CoA ⇌ (S)-3-Hydroxyisobutyryl-CoA in the cytosol. (S)-3-Hydroxyisobutyryl-CoA hydro-lyase (EC 4.2.1.17), encoded by PAg2_S8_assembly.RAST.CDS.3043 or PAg2_S8_assembly.RAST.CDS.3158.
- 2-methyl-3-hydroxy-butyryl-CoA ⇌ H2O + Tiglyl-CoA in the cytosol. (2S,3S)-3-Hydroxy-2-methylbutanoyl-CoA hydro-liase (EC 4.2.1.17), encoded by PAg2_S8_assembly.RAST.CDS.3043 or PAg2_S8_assembly.RAST.CDS.3158.